A KEGG organism pathway
Organism: Mycobacterium intracellulare subsp. chimaera (Prokaryotes > Bacteria > Actinomycetota > Mycobacterium) (part 2 of 3)
Projected from a reference pathway through KEGG orthologs, so not all of it need apply to this organism.

Reaction sequence 20 (genes listed for only part of it):
(6) L-Arginine <=> CO2 + Ammonia. Reaction R13308. No gene is listed for this step.

Reaction sequence 21:
(1) Chorismate <=> Prephenate (R01715, EC 5.4.99.5). Catalysed by chorismate mutase: AN480_05860, AN480_13945.
(2) Prephenate <=> Phenylpyruvate. Prephenate <=> Phenylpyruvate + H2O + CO2 (R01373, EC 4.2.1.51). Catalysed by prephenate dehydratase: AN480_01005.
(3) Phenylpyruvate <=> L-Phenylalanine. L-Phenylalanine + 2-Oxoglutarate <=> Phenylpyruvate + L-Glutamate (R00694, EC 2.6.1.9). Catalysed by histidinol-phosphate aminotransferase: AN480_01305, AN480_11355, AN480_15770.

Further reactions:
Obtusifoliol <=> 4alpha-Methyl-5alpha-ergosta-8,14,24(28)-trien-3beta-ol. Obtusifoliol + 3 [Reduced NADPH---hemoprotein reductase] + 3 Oxygen <=> 4alpha-Methyl-5alpha-ergosta-8,14,24(28)-trien-3beta-ol + Formate + 3 [Oxidized NADPH---hemoprotein reductase] + 4 H2O (R05731, EC 1.14.14.154). Catalysed by sterol 14alpha-demethylase: AN480_02995.
Lanosterol <=> 4,4-Dimethyl-5alpha-cholesta-8,14,24-trien-3beta-ol. Lanosterol + 3 [Reduced NADPH---hemoprotein reductase] + 3 Oxygen <=> 4,4-Dimethyl-5alpha-cholesta-8,14,24-trien-3beta-ol + Formate + 3 [Oxidized NADPH---hemoprotein reductase] + 4 H2O (R05640, EC 1.14.14.154). Catalysed by sterol 14alpha-demethylase: AN480_02995.
OPC8-CoA <=> trans-2-Enoyl-OPC8-CoA. OPC8-CoA + FAD <=> trans-2-Enoyl-OPC8-CoA + FADH2 (R07888, EC 1.3.3.6). Catalysed by acyl-CoA oxidase: AN480_10415.
3-Oxo-OPC8-CoA <=> OPC6-CoA. OPC6-CoA + Acetyl-CoA <=> CoA + 3-Oxo-OPC8-CoA (R07891, EC 2.3.1.16). Catalysed by acetyl-CoA acyltransferase: AN480_04775, AN480_05025, AN480_06990, AN480_10865, AN480_18580, AN480_21285.
OPC6-CoA <=> trans-2-Enoyl-OPC6-CoA. OPC6-CoA + FAD <=> trans-2-Enoyl-OPC6-CoA + FADH2 (R07892, EC 1.3.3.6). Catalysed by acyl-CoA oxidase: AN480_10415.
3-Oxo-OPC6-CoA <=> OPC4-CoA. OPC4-CoA + Acetyl-CoA <=> CoA + 3-Oxo-OPC6-CoA (R07895, EC 2.3.1.16). Catalysed by acetyl-CoA acyltransferase: AN480_04775, AN480_05025, AN480_06990, AN480_10865, AN480_18580, AN480_21285.
OPC4-CoA <=> trans-2-Enoyl-OPC4-CoA. OPC4-CoA + FAD <=> trans-2-Enoyl-OPC4-CoA + FADH2 (R07896, EC 1.3.3.6). Catalysed by acyl-CoA oxidase: AN480_10415.
3-Oxo-OPC4-CoA <=> (+)-7-Isojasmonic acid CoA. (+)-7-Isojasmonic acid CoA + Acetyl-CoA <=> CoA + 3-Oxo-OPC4-CoA (R07899, EC 2.3.1.16). Catalysed by acetyl-CoA acyltransferase: AN480_04775, AN480_05025, AN480_06990, AN480_10865, AN480_18580, AN480_21285.
Geranylgeranyl diphosphate <=> Prephytoene diphosphate. 2 Geranylgeranyl diphosphate <=> Diphosphate + Prephytoene diphosphate (R02065, EC 2.5.1.32). Catalysed by 15-cis-phytoene synthase: AN480_19595.
Prephytoene diphosphate <=> 15-cis-Phytoene. Prephytoene diphosphate <=> Diphosphate + 15-cis-Phytoene (R04218, EC 2.5.1.32). Catalysed by 15-cis-phytoene synthase: AN480_19595.
Acetyl-CoA <=> Acetoacetyl-CoA. 2 Acetyl-CoA <=> CoA + Acetoacetyl-CoA (R00238, EC 2.3.1.16, 2.3.1.9). Catalysed by acetyl-CoA C-acetyltransferase: AN480_02560, AN480_02625, AN480_02730, AN480_04225, AN480_05410, AN480_05705, AN480_05890, AN480_06605, AN480_07925, AN480_08060, AN480_08180, AN480_14100, AN480_19885, AN480_23340, AN480_25065; acetyl-CoA acyltransferase: AN480_04775, AN480_05025, AN480_06990, AN480_10865, AN480_18580, AN480_21285.
trans-Anhydromevalonate 5-phosphate <=> Isopentenyl phosphate. trans-Anhydromevalonate 5-phosphate <=> Isopentenyl phosphate + CO2 (R12895, EC 4.1.1.126). Catalysed by flavin prenyltransferase: AN480_20905.
D-Ribulose 1,5-bisphosphate <=> 2-Phosphoglycolate + 3-Phospho-D-glycerate. D-Ribulose 1,5-bisphosphate + Oxygen <=> 3-Phospho-D-glycerate + 2-Phosphoglycolate (R03140, EC 4.1.1.39). Catalysed by ribulose-bisphosphate carboxylase large chain: AN480_28575; ribulose-bisphosphate carboxylase small chain: AN480_28580.
2-Phosphoglycolate <=> Glycolate. 2-Phosphoglycolate + H2O <=> Glycolate + Orthophosphate (R01334, EC 3.1.3.18). Catalysed by phosphoglycolate phosphatase: AN480_11350.
Glycolate + Oxygen <=> Glyoxylate + Hydrogen peroxide (R00475, EC 1.1.3.15). Catalysed by glycolate dehydrogenase FAD-linked subunit: AN480_07545, AN480_11090.
Hydrogen peroxide <=> Oxygen. 2 Hydrogen peroxide <=> Oxygen + 2 H2O (R00009, EC 1.11.1.6). Catalysed by catalase: AN480_17815, AN480_20580, AN480_25140, AN480_25145.
Glycine <=> L-Serine. 5,10-Methylenetetrahydrofolate + Glycine + H2O <=> Tetrahydrofolate + L-Serine (R00945, EC 2.1.2.1). Catalysed by glycine hydroxymethyltransferase: AN480_06685.
Glycine <=> Ammonia. Glycine + Tetrahydrofolate + NAD+ <=> 5,10-Methylenetetrahydrofolate + Ammonia + CO2 + NADH + H+ (R01221, EC 1.4.1.27). Catalysed by glycine cleavage system P protein (glycine dehydrogenase): AN480_14265; dihydrolipoyl dehydrogenase: AN480_23895; glycine cleavage system T protein (aminomethyltransferase): AN480_11525; glycine cleavage system H protein: AN480_14290.
4-Hydroxy-3-polyprenylbenzoate <=> 2-Polyprenylphenol. 2-Polyprenylphenol + CO2 <=> 4-Hydroxy-3-polyprenylbenzoate (R04985, EC 4.1.1.98). Catalysed by flavin prenyltransferase: AN480_20905.
2-Methoxy-6-all-trans-polyprenyl-1,4-benzoquinol <=> 5-Methoxy-2-methyl-3-(all-trans-polyprenyl)benzene-1,4-diol. S-Adenosyl-L-methionine + 2-Methoxy-6-all-trans-polyprenyl-1,4-benzoquinol <=> S-Adenosyl-L-homocysteine + 5-Methoxy-2-methyl-3-(all-trans-polyprenyl)benzene-1,4-diol (R09737, EC 2.1.1.201). Catalysed by demethylmenaquinone methyltransferase / 2-methoxy-6-polyprenyl-1,4-benzoquinol methylase: AN480_23260.
D-Fructose 6-phosphate <=> D-Mannose 6-phosphate. D-Mannose 6-phosphate <=> D-Fructose 6-phosphate (R00772, EC 5.3.1.8). Catalysed by mannose-6-phosphate isomerase: AN480_21410.
D-Mannose 6-phosphate <=> D-Mannose 1-phosphate (R01818, EC 5.4.2.8). Catalysed by phosphomannomutase: AN480_21420, AN480_21785.
D-Mannose 1-phosphate <=> GDP-mannose. GTP + D-Mannose 1-phosphate <=> Diphosphate + GDP-mannose (R00885, EC 2.7.7.13). Catalysed by mannose-1-phosphate guanylyltransferase: AN480_21460.
L-Galactose <=> L-Galactono-1,4-lactone. L-Galactose + NAD+ <=> L-Galactono-1,4-lactone + NADH + H+ (R07675, EC 1.1.1.122). Catalysed by D-threo-aldose 1-dehydrogenase: AN480_06205.
Anthraniloyl-CoA <=> 2-Methylquinolin-4-ol. Anthraniloyl-CoA + 2 Malonyl-CoA <=> 2-Methylquinolin-4-ol + 3 CO2 + 3 CoA (R12049, EC 2.3.1.-). Catalysed by acyl carrier protein: AN480_00155, AN480_11280, AN480_14210.
Indoleglycerol phosphate <=> Indole. Indoleglycerol phosphate <=> Indole + D-Glyceraldehyde 3-phosphate (R02340, EC 4.2.1.20). Catalysed by tryptophan synthase alpha chain: AN480_15705; tryptophan synthase beta chain: AN480_15710.
L-Methionine <=> S-Adenosyl-L-methionine. Orthophosphate + Diphosphate + S-Adenosyl-L-methionine <=> ATP + L-Methionine + H2O (R00177, EC 2.5.1.6). Catalysed by S-adenosylmethionine synthetase: AN480_16940.
L-4-Hydroxyphenylglycine + L-Arginine + L-Serine <=> Nocardicin G. 5 ATP + 3 L-4-Hydroxyphenylglycine + L-Arginine + L-Serine + H2O <=> 5 AMP + 5 Diphosphate + Nocardicin G + L-4-Hydroxyphenylglycyl-L-arginine (R10880). Catalysed by MbtH protein: AN480_10220.
Fe-coproporphyrin III <=> Heme. Fe-coproporphyrin III + 2 Hydrogen peroxide <=> Heme + 2 CO2 + 4 H2O (R11522, EC 1.3.98.5). Catalysed by hydrogen peroxide-dependent heme synthase: AN480_18025.
L-Arogenate <=> L-Phenylalanine. L-Arogenate <=> L-Phenylalanine + H2O + CO2 (R00691, EC 4.2.1.51). Catalysed by prephenate dehydratase: AN480_01005.
Lanosterol <=> 4,4-Dimethyl-5alpha-cholesta-8,14,24-trien-3beta-ol. Lanosterol + 6 Reduced ferredoxin + 6 H+ + 3 Oxygen <=> 4,4-Dimethyl-5alpha-cholesta-8,14,24-trien-3beta-ol + Formate + 6 Oxidized ferredoxin + 4 H2O (R12323, EC 1.14.15.36). Catalysed by sterol 14alpha-demethylase: AN480_02995.
Acyl-carrier protein + Malonyl-CoA <=> Malonyl-[acyl-carrier protein]. Malonyl-CoA + Acyl-carrier protein <=> CoA + Malonyl-[acyl-carrier protein] (R01626, EC 2.3.1.39). Catalysed by [acyl-carrier-protein] S-malonyltransferase: AN480_11285, AN480_22935.
Links Long-chain acyl-[acyl-carrier protein] + Malonyl-[acyl-carrier protein] and Acyl-carrier protein + Long-chain 3-oxoacyl-[acyl-carrier protein]. Long-chain acyl-[acyl-carrier protein] + Malonyl-[acyl-carrier protein] <=> Long-chain 3-oxoacyl-[acyl-carrier protein] + CO2 + Acyl-carrier protein (R13258, EC 2.3.1.293). Catalysed by meromycolic acid 3-oxoacyl-[acyl-carrier protein] synthase I: AN480_11275, AN480_22070.
Links Very-long-chain acyl-[acyl-carrier protein] + Malonyl-[acyl-carrier protein] and Acyl-carrier protein + Very-long-chain 3-oxoacyl-[acyl-carrier protein]. Very-long-chain acyl-[acyl-carrier protein] + Malonyl-[acyl-carrier protein] <=> Very-long-chain 3-oxoacyl-[acyl-carrier protein] + CO2 + Acyl-carrier protein (R13262, EC 2.3.1.293). Catalysed by meromycolic acid 3-oxoacyl-[acyl-carrier protein] synthase I: AN480_11275, AN480_22070.
Ultra-long-chain mono-unsaturated acyl-[acyl-carrier protein] + Malonyl-[acyl-carrier protein] <=> Ultra-long-chain mono-unsaturated 3-oxo-fatty acyl-[acyl-carrier protein]. Ultra-long-chain mono-unsaturated acyl-[acyl-carrier protein] + Malonyl-[acyl-carrier protein] <=> Ultra-long-chain mono-unsaturated 3-oxo-fatty acyl-[acyl-carrier protein] + CO2 + Acyl-carrier protein (R13266, EC 2.3.1.293). Catalysed by meromycolic acid 3-oxoacyl-[acyl-carrier protein] synthase I: AN480_11275, AN480_22070.
Ultra-long-chain mono-unsaturated 3-oxo-fatty acyl-[acyl-carrier protein] <=> Ultra-long-chain mono-unsaturated (3R)-3-hydroxyacyl-[acyl-carrier protein]. Ultra-long-chain mono-unsaturated (3R)-3-hydroxyacyl-[acyl-carrier protein] + NADP+ <=> Ultra-long-chain mono-unsaturated 3-oxo-fatty acyl-[acyl-carrier protein] + NADPH + H+ (R13267, EC 1.1.1.-). Catalysed by meromycolic acid 3-oxoacyl-[acyl-carrier protein] reductase: AN480_16380.
Ultra-long-chain mono-unsaturated (3R)-3-hydroxyacyl-[acyl-carrier protein] <=> Ultra-long-chain mono-unsaturated trans-2-enoyl-[acyl-carrier protein]. Ultra-long-chain mono-unsaturated (3R)-3-hydroxyacyl-[acyl-carrier protein] <=> Ultra-long-chain mono-unsaturated trans-2-enoyl-[acyl-carrier protein] + H2O (R13268, EC 4.2.1.-). Catalysed by meromycolic acid (3R)-3-hydroxyacyl-[acyl-carrier protein] dehydratase HadA: AN480_23020; meromycolic acid (3R)-3-hydroxyacyl-[acyl-carrier protein] dehydratase HadB: AN480_23015.
Ultra-long-chain mono-unsaturated trans-2-enoyl-[acyl-carrier protein] <=> Ultra-long-chain mono-unsaturated acyl-[acyl-carrier protein]. Ultra-long-chain mono-unsaturated acyl-[acyl-carrier protein] + NAD+ <=> Ultra-long-chain mono-unsaturated trans-2-enoyl-[acyl-carrier protein] + NADH + H+ (R13269, EC 1.3.1.118). Catalysed by meromycolic acid enoyl-[acyl-carrier protein] reductase: AN480_16375.
Ultra-long-chain di-unsaturated acyl-[acyl-carrier protein] + Malonyl-[acyl-carrier protein] <=> Ultra-long-chain di-unsaturated 3-oxo-fatty acyl-[acyl-carrier protein]. Ultra-long-chain di-unsaturated acyl-[acyl-carrier protein] + Malonyl-[acyl-carrier protein] <=> Ultra-long-chain di-unsaturated 3-oxo-fatty acyl-[acyl-carrier protein] + CO2 + Acyl-carrier protein (R13270, EC 2.3.1.294). Catalysed by meromycolic acid 3-oxoacyl-[acyl-carrier protein] synthase II: AN480_11270.
Ultra-long-chain di-unsaturated 3-oxo-fatty acyl-[acyl-carrier protein] <=> Ultra-long-chain di-unsaturated (3R)-3-hydroxyacyl-[acyl-carrier protein]. Ultra-long-chain di-unsaturated (3R)-3-hydroxyacyl-[acyl-carrier protein] + NADP+ <=> Ultra-long-chain di-unsaturated 3-oxo-fatty acyl-[acyl-carrier protein] + NADPH + H+ (R13271, EC 1.1.1.-). Catalysed by meromycolic acid 3-oxoacyl-[acyl-carrier protein] reductase: AN480_16380.
Ultra-long-chain di-unsaturated (3R)-3-hydroxyacyl-[acyl-carrier protein] <=> Ultra-long-chain di-unsaturated trans-2-enoyl-[acyl-carrier protein]. Ultra-long-chain di-unsaturated (3R)-3-hydroxyacyl-[acyl-carrier protein] <=> Ultra-long-chain di-unsaturated trans-2-enoyl-[acyl-carrier protein] + H2O (R13272, EC 4.2.1.-). Catalysed by meromycolic acid (3R)-3-hydroxyacyl-[acyl-carrier protein] dehydratase HadB: AN480_23015; meromycolic acid (3R)-3-hydroxyacyl-[acyl-carrier protein] dehydratase HadC: AN480_23010; meromycolic acid (3R)-3-hydroxyacyl-[acyl-carrier protein] dehydratase HadD: AN480_23705.
Ultra-long-chain di-unsaturated trans-2-enoyl-[acyl-carrier protein] <=> Ultra-long-chain di-unsaturated acyl-[acyl-carrier protein]. Ultra-long-chain di-unsaturated acyl-[acyl-carrier protein] + NAD+ <=> Ultra-long-chain di-unsaturated trans-2-enoyl-[acyl-carrier protein] + NADH + H+ (R13273, EC 1.3.1.118). Catalysed by meromycolic acid enoyl-[acyl-carrier protein] reductase: AN480_16375.
Acetyl-CoA <=> Malonyl-CoA. ATP + Acetyl-CoA + HCO3- <=> ADP + Orthophosphate + Malonyl-CoA (R00742, EC 6.4.1.2). Catalysed by acetyl-CoA/propionyl-CoA/long-chain acyl-CoA carboxylase, biotin carboxylase, biotin carboxyl carrier protein: AN480_21635; acetyl-CoA/propionyl-CoA carboxylase carboxyl transferase subunit: AN480_11265.
Acetaldehyde <=> Acetate. Acetaldehyde + NAD+ + H2O <=> Acetate + NADH + H+ (R00710, EC 1.2.1.3). Catalysed by aldehyde dehydrogenase (NAD+): AN480_03015, AN480_05160, AN480_05245, AN480_06985, AN480_07280, AN480_08410, AN480_09620, AN480_09790, AN480_10725, AN480_14990, AN480_17955, AN480_20955, AN480_23300, AN480_25295, AN480_25810, AN480_26115.
Acetate <=> Acetyl-CoA. ATP + Acetate + CoA <=> AMP + Diphosphate + Acetyl-CoA (R00235, EC 6.2.1.1). Catalysed by acetyl-CoA synthetase: AN480_02055.
Propanoyl-CoA + Acetyl-CoA <=> 2-Methylacetoacetyl-CoA. Propanoyl-CoA + Acetyl-CoA <=> CoA + 2-Methylacetoacetyl-CoA (R00927, EC 2.3.1.16). Catalysed by acetyl-CoA acyltransferase: AN480_04775, AN480_05025, AN480_06990, AN480_10865, AN480_18580, AN480_21285.
cis-beta-D-Glucosyl-2-hydroxycinnamate <=> cis-2-Hydroxycinnamate. cis-beta-D-Glucosyl-2-hydroxycinnamate + H2O <=> cis-2-Hydroxycinnamate + D-Glucose (R04998, EC 3.2.1.21). Catalysed by beta-glucosidase: AN480_25510.
Acetaldehyde <=> Acetate. Acetaldehyde + NADP+ + H2O <=> Acetate + NADPH + H+ (R00711, EC 1.2.1.-). Catalysed by aldehyde dehydrogenase: AN480_23915.
Malonyl-CoA <=> Dodecanoyl-[acyl-carrier protein]. Malonyl-CoA + Acetyl-CoA <=> Dodecanoyl-[acyl-carrier protein] (R11671). Catalysed by 3-oxoacyl-[acyl-carrier protein] reductase: AN480_02550, AN480_04945, AN480_08055, AN480_08130, AN480_09665, AN480_09725, AN480_09735, AN480_09860, AN480_12255, AN480_14970, AN480_21240, AN480_25070, AN480_26370, AN480_26435; [acyl-carrier-protein] S-malonyltransferase: AN480_11285, AN480_22935.
Pyruvate <=> Phosphoenolpyruvate. ATP + Pyruvate <=> ADP + Phosphoenolpyruvate (R00200, EC 2.7.1.40). Catalysed by pyruvate kinase: AN480_15690.
Pyruvate <=> Acetyl-CoA. Pyruvate + CoA + NAD+ <=> Acetyl-CoA + CO2 + NADH + H+ (R00209, EC 1.2.1.104). Catalysed by pyruvate dehydrogenase E1 component: AN480_11295; dihydrolipoyl dehydrogenase: AN480_23895.
Pyruvate <=> Acetyl-CoA. 2 Reduced ferredoxin + Acetyl-CoA + CO2 + 2 H+ <=> 2 Oxidized ferredoxin + Pyruvate + CoA (R01196, EC 1.2.7.11). Catalysed by 2-oxoglutarate/2-oxoacid ferredoxin oxidoreductase subunit alpha: AN480_08760; 2-oxoglutarate/2-oxoacid ferredoxin oxidoreductase subunit beta: AN480_08765.
Oxaloacetate <=> Phosphoenolpyruvate. GTP + Oxaloacetate <=> GDP + Phosphoenolpyruvate + CO2 (R00431, EC 4.1.1.32). Catalysed by phosphoenolpyruvate carboxykinase (GTP): AN480_25395.
Oxaloacetate <=> Phosphoenolpyruvate. ITP + Oxaloacetate <=> IDP + Phosphoenolpyruvate + CO2 (R00726, EC 4.1.1.32). Catalysed by phosphoenolpyruvate carboxykinase (GTP): AN480_25395.
4-Coumarate <=> 4-Hydroxystyrene. 4-Coumarate <=> 4-Hydroxystyrene + CO2 (R02952, EC 4.1.1.102). Catalysed by flavin prenyltransferase: AN480_20905.
Sinapyl alcohol <=> Syringyl lignin (R03919, EC 1.11.1.21). Catalysed by catalase-peroxidase: AN480_13555.
Dopamine <=> 3,4-Dihydroxyphenylacetaldehyde. Dopamine + H2O + Oxygen <=> 3,4-Dihydroxyphenylacetaldehyde + Ammonia + Hydrogen peroxide (R04300, EC 1.4.3.4). Catalysed by monoamine oxidase: AN480_06895, AN480_20545.
L-Tyrosine <=> 3-(4-Hydroxyphenyl)pyruvate. L-Tyrosine + 2-Oxoglutarate <=> 3-(4-Hydroxyphenyl)pyruvate + L-Glutamate (R00734, EC 2.6.1.9). Catalysed by histidinol-phosphate aminotransferase: AN480_01305, AN480_11355, AN480_15770.
Coniferyl alcohol <=> Guaiacyl lignin (R02596, EC 1.11.1.21). Catalysed by catalase-peroxidase: AN480_13555.
4-Coumaryl alcohol <=> p-Hydroxyphenyl lignin (R04007, EC 1.11.1.21). Catalysed by catalase-peroxidase: AN480_13555.
Isopentenyl diphosphate + Geranyl diphosphate <=> 2-cis,6-trans-Farnesyl diphosphate. Geranyl diphosphate + Isopentenyl diphosphate <=> 2-cis,6-trans-Farnesyl diphosphate + Diphosphate (R08528, EC 2.5.1.68). Catalysed by short-chain Z-isoprenyl diphosphate synthase: AN480_06670.
2-cis,6-trans-Farnesyl diphosphate <=> trans,octacis-Decaprenyl diphosphate. 2-cis,6-trans-Farnesyl diphosphate + 7 Isopentenyl diphosphate <=> trans,octacis-Decaprenyl diphosphate + 7 Diphosphate (R09244, EC 2.5.1.86). Catalysed by trans,polycis-decaprenyl diphosphate synthase: AN480_10305.
Dimethylallyl diphosphate <=> tRNA containing 6-isopentenyladenosine. Dimethylallyl diphosphate + tRNA adenine <=> Diphosphate + tRNA containing 6-isopentenyladenosine (R01122, EC 2.5.1.75). Catalysed by tRNA dimethylallyltransferase: AN480_18275.
Dimethylallyl diphosphate <=> 1-Hydroxy-2-methyl-2-butenyl 4-diphosphate. Dimethylallyl diphosphate + 2 Oxidized ferredoxin + H2O <=> 1-Hydroxy-2-methyl-2-butenyl 4-diphosphate + 2 Reduced ferredoxin + 2 H+ (R08210, EC 1.17.7.4). Catalysed by 4-hydroxy-3-methylbut-2-en-1-yl diphosphate reductase: AN480_06770.
Menaquinone <=> Menaquinol. Menaquinone + H+ + NADH <=> Menaquinol + NAD+ (R02964, EC 1.6.5.2). Catalysed by NAD(P)H dehydrogenase (quinone): AN480_19385.
Isochorismate <=> Salicylate. Isochorismate <=> Salicylate + Pyruvate (R06602, EC 4.2.99.21). Catalysed by salicylate synthetase: AN480_09090.
Phylloquinol <=> Phylloquinone. Phylloquinone + NADH + H+ <=> Phylloquinol + NAD+ (R03816, EC 1.6.5.2). Catalysed by NAD(P)H dehydrogenase (quinone): AN480_19385.
Diacetyl <=> (S)-Acetoin. Diacetyl + NADH + H+ <=> (S)-Acetoin + NAD+ (R09078, EC 1.1.1.304). Catalysed by meso-butanediol dehydrogenase / (S,S)-butanediol dehydrogenase / diacetyl reductase: AN480_00535.
L-Valine <=> 3-Methyl-2-oxobutanoic acid. L-Valine + Pyruvate <=> 3-Methyl-2-oxobutanoic acid + L-Alanine (R01215, EC 2.6.1.66). Catalysed by alanine-synthesizing transaminase: AN480_24565.
2-Oxoglutarate <=> Succinyl-CoA. 2 Reduced ferredoxin + Succinyl-CoA + CO2 + 2 H+ <=> 2 Oxidized ferredoxin + 2-Oxoglutarate + CoA (R01197, EC 1.2.7.11, 1.2.7.3). Catalysed by 2-oxoglutarate/2-oxoacid ferredoxin oxidoreductase subunit alpha: AN480_08760; 2-oxoglutarate/2-oxoacid ferredoxin oxidoreductase subunit beta: AN480_08765.
2-Oxoglutarate <=> Succinyl-CoA. 2-Oxoglutarate + CoA + NAD+ <=> Succinyl-CoA + CO2 + NADH + H+ (R08549, EC 1.2.1.105). Catalysed by dihydrolipoyl dehydrogenase: AN480_23895; multifunctional 2-oxoglutarate metabolism enzyme: AN480_07500.
L-Glutamate <=> 2-Oxoglutarate. 2 L-Glutamate + NADP+ <=> L-Glutamine + 2-Oxoglutarate + NADPH + H+ (R00114, EC 1.4.1.13). Catalysed by glutamate synthase (NADPH) large chain: AN480_00900; glutamate synthase (NADPH) small chain: gltD (AN480_00905).
L-Glutamate <=> L-Glutamyl 5-phosphate. ATP + L-Glutamate <=> ADP + L-Glutamyl 5-phosphate (R00239, EC 2.7.2.11). Catalysed by glutamate 5-kinase: AN480_08825.
L-Glutamate <=> N-Acetyl-L-glutamate. Acetyl-CoA + L-Glutamate <=> CoA + N-Acetyl-L-glutamate (R00259, EC 2.3.1.1). Catalysed by amino-acid N-acetyltransferase: AN480_18370; glutamate N-acetyltransferase / amino-acid N-acetyltransferase: AN480_15415; N-acetylglutamate synthase: AN480_24130.
N-Acetyl-L-glutamate <=> N-Acetyl-L-glutamate 5-phosphate. ATP + N-Acetyl-L-glutamate <=> ADP + N-Acetyl-L-glutamate 5-phosphate (R02649, EC 2.7.2.8). Catalysed by acetylglutamate kinase: AN480_15410.
Uroporphyrinogen I <=> Coproporphyrinogen I. Uroporphyrinogen I <=> Coproporphyrinogen I + 4 CO2 (R04972, EC 4.1.1.37). Catalysed by uroporphyrinogen decarboxylase: AN480_18035.
Coproporphyrinogen III <=> Coproporphyrin III. Coproporphyrinogen III + 3 Oxygen <=> Coproporphyrin III + 3 Hydrogen peroxide (R04178, EC 1.3.3.15). Catalysed by protoporphyrinogen/coproporphyrinogen III oxidase: AN480_18030.
Protoporphyrin <=> Magnesium protoporphyrin. ATP + Protoporphyrin + Magnesium cation + H2O <=> ADP + Orthophosphate + Magnesium protoporphyrin + 2 H+ (R03877, EC 6.6.1.1). Catalysed by magnesium chelatase subunit D: AN480_18690; magnesium chelatase subunit I: AN480_05925.
Heme <=> Heme O. Heme + H2O + trans,trans-Farnesyl diphosphate <=> Heme O + Diphosphate (R07411, EC 2.5.1.141). Catalysed by heme o synthase: AN480_16705.
Heme O <=> Heme A. Heme O + H2O + 2 Acceptor <=> Heme A + 2 Reduced acceptor (R07412, EC 1.17.99.9). Catalysed by heme a synthase: AN480_16690.
3-Phospho-D-glycerate <=> 3-Phospho-D-glyceroyl phosphate. ATP + 3-Phospho-D-glycerate <=> ADP + 3-Phospho-D-glyceroyl phosphate (R01512, EC 2.7.2.3). Catalysed by phosphoglycerate kinase: AN480_16765, AN480_28695.
3-Phospho-D-glycerate <=> 3-Phosphonooxypyruvate. 3-Phospho-D-glycerate + NAD+ <=> 3-Phosphonooxypyruvate + NADH + H+ (R01513, EC 1.1.1.95). Catalysed by D-3-phosphoglycerate dehydrogenase / 2-oxoglutarate reductase: AN480_09940, AN480_19375, AN480_22570.
L-Serine <=> Pyruvate. L-Serine <=> Pyruvate + Ammonia (R00220, EC 4.3.1.19). Catalysed by threonine dehydratase: AN480_15930.
L-Serine <=> O-Phospho-L-serine. O-Phospho-L-serine + H2O <=> L-Serine + Orthophosphate (R00582, EC 3.1.3.3). Catalysed by phosphoserine phosphatase: AN480_19725.
O-Phospho-L-serine <=> 3-Phosphonooxypyruvate. O-Phospho-L-serine + 2-Oxoglutarate <=> 3-Phosphonooxypyruvate + L-Glutamate (R04173, EC 2.6.1.52). Catalysed by phosphoserine aminotransferase: AN480_05585.
L-Serine <=> L-Cysteine. L-Serine + Hydrogen sulfide <=> L-Cysteine + H2O (R00891, EC 4.2.1.22). Catalysed by cystathionine beta-synthase: AN480_06620.
L-Serine <=> L-Cystathionine. L-Serine + L-Homocysteine <=> L-Cystathionine + H2O (R01290, EC 4.2.1.22). Catalysed by cystathionine beta-synthase: AN480_06620.
L-Cystathionine <=> L-Cysteine. L-Cystathionine + H2O <=> L-Cysteine + Ammonia + 2-Oxobutanoate (R01001, EC 4.4.1.1). Catalysed by cystathionine gamma-lyase: AN480_19485.
L-Cystathionine <=> L-Homocysteine. L-Cystathionine + H2O <=> L-Homocysteine + Ammonia + Pyruvate (R01286, EC 4.4.1.13). Catalysed by cysteine-S-conjugate beta-lyase: AN480_10910.
L-Homocysteine <=> L-Methionine. 5-Methyltetrahydrofolate + L-Homocysteine <=> Tetrahydrofolate + L-Methionine (R00946, EC 2.1.1.13). Catalysed by 5-methyltetrahydrofolate--homocysteine methyltransferase: AN480_11975.
2-(2'-Methylthio)ethylmalic acid <=> 3-(2'-Methylthio)ethylmalic acid (R08620, EC 4.2.1.170). Catalysed by 3-isopropylmalate/(R)-2-methylmalate dehydratase large subunit: AN480_19325.
2-Oxo-5-methylthiopentanoic acid <=> Homomethionine. 2-Oxo-5-methylthiopentanoic acid + L-Amino acid <=> Homomethionine + 2-Oxo acid (R08622, EC 2.6.1.-). Catalysed by branched-chain amino acid aminotransferase: AN480_11530.
L-Homocysteine <=> L-Methionine. 5-Methyltetrahydropteroyltri-L-glutamate + L-Homocysteine <=> Tetrahydropteroyltri-L-glutamate + L-Methionine (R04405, EC 2.1.1.14). Catalysed by 5-methyltetrahydropteroyltriglutamate--homocysteine methyltransferase: AN480_06920.
L-Homocysteine <=> L-Methionine. S-Methyl-L-methionine + L-Homocysteine <=> 2 L-Methionine (R11063, EC 2.1.1.10). Catalysed by homocysteine S-methyltransferase: AN480_08745.
D-Glycerate <=> 2-Phospho-D-glycerate. D-Glycerate + ATP <=> 2-Phospho-D-glycerate + ADP (R08572, EC 2.7.1.165). Catalysed by glycerate 2-kinase: AN480_11555.
2-Phospho-D-glycerate <=> Phosphoenolpyruvate. 2-Phospho-D-glycerate <=> Phosphoenolpyruvate + H2O (R00658, EC 4.2.1.11). Catalysed by enolase 1/2/3: AN480_06410.
2-Phospho-D-glycerate <=> 3-Phospho-D-glycerate (R01518, EC 5.4.2.11). Catalysed by 2,3-bisphosphoglycerate-dependent phosphoglycerate mutase: AN480_23770.
Ammonia <=> L-Glutamine. L-Glutamine + H2O <=> L-Glutamate + Ammonia (R00256, EC 3.5.1.2, 6.3.5.5). Catalysed by carbamoyl-phosphate synthase large subunit: AN480_16975; carbamoyl-phosphate synthase small subunit: AN480_16980; phosphoribosylformylglycinamidine synthase subunit PurQ / glutaminase: AN480_03140.
L-Proline <=> (S)-1-Pyrroline-5-carboxylate. L-Proline + NAD+ <=> (S)-1-Pyrroline-5-carboxylate + NADH + H+ (R01248, EC 1.5.1.2). Catalysed by pyrroline-5-carboxylate reductase: AN480_23730.
L-Proline <=> (S)-1-Pyrroline-5-carboxylate. L-Proline + NADP+ <=> (S)-1-Pyrroline-5-carboxylate + NADPH + H+ (R01251, EC 1.5.1.2). Catalysed by pyrroline-5-carboxylate reductase: AN480_23730.
L-Proline <=> (S)-1-Pyrroline-5-carboxylate. L-Proline + Quinone <=> (S)-1-Pyrroline-5-carboxylate + Hydroquinone (R01253, EC 1.5.5.2). Catalysed by proline dehydrogenase: AN480_07250.
ATP + Glycerol <=> ADP + sn-Glycerol 3-phosphate (R00847, EC 2.7.1.30). Catalysed by glycerol kinase: AN480_01830.
Links sn-Glycerol 3-phosphate and Glycerol. sn-Glycerol 3-phosphate + H2O <=> Glycerol + Orthophosphate (R00841, EC 3.1.3.21). Catalysed by glycerol-1-phosphatase: AN480_15265, AN480_28730.
Links 1-Acylglycerol and Glycerol. 1-Acylglycerol + H2O <=> Glycerol + Fatty acid (R01351, EC 3.1.1.23). Catalysed by acylglycerol lipase: AN480_25525.
Links D-Glyceraldehyde and D-Glycerate. D-Glyceraldehyde + NAD+ + H2O <=> D-Glycerate + NADH + H+ (R01752, EC 1.2.1.3). Catalysed by aldehyde dehydrogenase (NAD+): AN480_03015, AN480_05160, AN480_05245, AN480_06985, AN480_07280, AN480_08410, AN480_09620, AN480_09790, AN480_10725, AN480_14990, AN480_17955, AN480_20955, AN480_23300, AN480_25295, AN480_25810, AN480_26115.
CDP-diacylglycerol <=> Phosphatidylserine. CDP-diacylglycerol + L-Serine <=> CMP + Phosphatidylserine (R01800, EC 2.7.8.8). Catalysed by CDP-diacylglycerol---serine O-phosphatidyltransferase: AN480_24055.
Phosphatidylserine <=> Phosphatidylethanolamine. Phosphatidylserine <=> Phosphatidylethanolamine + CO2 (R02055, EC 4.1.1.65). Catalysed by phosphatidylserine decarboxylase: AN480_18900.
Phosphatidate <=> CDP-diacylglycerol. CTP + Phosphatidate <=> Diphosphate + CDP-diacylglycerol (R01799, EC 2.7.7.41). Catalysed by phosphatidate cytidylyltransferase: AN480_18830.
Phosphatidate <=> 1-Acyl-sn-glycerol 3-phosphate. Phosphatidate + CoA <=> 1-Acyl-sn-glycerol 3-phosphate + Acyl-CoA (R02241, EC 2.3.1.51). Catalysed by 1-acyl-sn-glycerol-3-phosphate acyltransferase: AN480_11670.
1,2-Diacyl-sn-glycerol <=> Phosphatidate. ATP + 1,2-Diacyl-sn-glycerol <=> ADP + Phosphatidate (R02240, EC 2.7.1.107). Catalysed by diacylglycerol kinase (ATP): AN480_11235.
Links Triacylglycerol and 1,2-Diacyl-sn-glycerol. Triacylglycerol + CoA <=> 1,2-Diacyl-sn-glycerol + Acyl-CoA (R02251, EC 2.3.1.20). Catalysed by wax synthase / diacylglycerol O-acyltransferase: AN480_01580, AN480_03145, AN480_08610, AN480_10000, AN480_14890, AN480_16805, AN480_21320, AN480_25330; diacylglycerol O-acyltransferase / trehalose O-mycolyltransferase / mycolyltransferase Ag85: AN480_01125, AN480_13940, AN480_26030.
ADP <=> ATP. ATP + NDP <=> ADP + Nucleoside triphosphate (R00331, EC 2.7.4.6). Catalysed by nucleoside-diphosphate kinase: AN480_08800.
L-Glutamate 5-semialdehyde <=> L-Glutamyl 5-phosphate. L-Glutamate 5-semialdehyde + Orthophosphate + NADP+ <=> L-Glutamyl 5-phosphate + NADPH + H+ (R03313, EC 1.2.1.41). Catalysed by glutamate-5-semialdehyde dehydrogenase: AN480_08870.
N-Acetyl-L-glutamate 5-semialdehyde <=> N-Acetyl-L-glutamate 5-phosphate. N-Acetyl-L-glutamate 5-semialdehyde + Orthophosphate + NADP+ <=> N-Acetyl-L-glutamate 5-phosphate + NADPH + H+ (R03443, EC 1.2.1.38). Catalysed by N-acetyl-gamma-glutamyl-phosphate reductase: AN480_15420.
S-Adenosylmethioninamine + Putrescine <=> Spermidine. S-Adenosylmethioninamine + Putrescine <=> 5'-Methylthioadenosine + Spermidine (R01920, EC 2.5.1.16). Catalysed by spermidine synthase: AN480_17605.
sn-Glycerol 3-phosphate <=> Glycerone phosphate. sn-Glycerol 3-phosphate + NAD+ <=> Glycerone phosphate + NADH + H+ (R00842, EC 1.1.1.94). Catalysed by glycerol-3-phosphate dehydrogenase (NAD(P)+): AN480_19295, AN480_23225.
sn-Glycerol 3-phosphate <=> Glycerone phosphate. sn-Glycerol 3-phosphate + NADP+ <=> Glycerone phosphate + NADPH + H+ (R00844, EC 1.1.1.94). Catalysed by glycerol-3-phosphate dehydrogenase (NAD(P)+): AN480_19295, AN480_23225.
sn-Glycerol 3-phosphate <=> Glycerone phosphate. sn-Glycerol 3-phosphate + FAD <=> Glycerone phosphate + FADH2 (R00848, EC 1.1.5.3). Catalysed by glycerol-3-phosphate dehydrogenase: AN480_11250, AN480_21745.
sn-Glycerol 3-phosphate <=> 1-Acyl-sn-glycerol 3-phosphate. sn-Glycerol 3-phosphate + Acyl-CoA <=> 1-Acyl-sn-glycerol 3-phosphate + CoA (R00851, EC 2.3.1.15). Catalysed by glycerol-3-phosphate O-acyltransferase: AN480_08620, AN480_15945.
D-Ribulose 5-phosphate <=> D-Xylulose 5-phosphate (R01529, EC 5.1.3.1). Catalysed by ribulose-phosphate 3-epimerase: AN480_16880, AN480_28520, AN480_28555.

This pathway is Biosynthesis of secondary metabolites - Mycobacterium intracellulare subsp. chimaera.
KEGG pathway mchi01110
